Escherichia_albertii_Metacyc (JunGeng/Microbiota-D3): bisabolene biosynthesis (engineered)
Organism: Escherichia albertii
3 reactions and 2 genes.

- isopentenyl diphosphate ⇌ dimethylallyl diphosphate in the system. isopentenyl-diphosphate Delta-isomerase;isopentenyl-diphosphate delta-isomerase;isopentenyl diphosphate isomerase;isopentenyl pyrophosphate isomerase;IPP isomerase (EC 5.3.3.2), encoded by idi.
- dimethylallyl diphosphate + isopentenyl diphosphate → geranyl diphosphate + diphosphate in the system. geranyl pyrophosphate synthase;dimethylallyltransferase;geranylpyrophosphate synthase;geranyl diphosphate synthase;dimethylallyltranstransferase (EC 2.5.1.1), encoded by WP_044712964.1.
- isopentenyl diphosphate + geranyl diphosphate → (2E,6E)-farnesyl diphosphate + diphosphate in the system. farnesyl diphosphate synthase;omega,E,E-farnesyl diphosphate synthase;farnesyl pyrophosphate synthase (EC 2.5.1.10), encoded by WP_044712964.1.